AGORA2 Streptococcus pneumoniae NP112: Phenylalanine metabolism
Organism: Streptococcus pneumoniae NP112
11 reactions and 12 genes.

1. 3-deoxy-D-arabino-heptulosonate 7-phosphate synthetase (DDPA), EC 4.1.2.15
   D-Erythrose 4-phosphate + Water + Phosphoenolpyruvate => 2-Dehydro-3-deoxy-D-arabino-heptonate 7-phosphate + hydrogenphosphate  (cytosol)
   Genes: (SPAR141_RS10770 or SPAR141_RS10765) and unknown genes
   MetaNetX MNXR1486

2. 3-dehydroquinate synthase (DHQS), EC 4.2.3.4
   2-Dehydro-3-deoxy-D-arabino-heptonate 7-phosphate => 3-Dehydroquinate + hydrogenphosphate  (cytosol)
   Genes: SPAR141_RS09185
   MetaNetX MNXR1594

3. 3-dehydroquinate dehydratase, irreversible (DHQTi), EC 4.2.1.10
   3-Dehydroquinate => 3-Dehydroshikimate + Water  (cytosol)
   Genes: SPAR141_RS09195
   MetaNetX MNXR55233

4. shikimate dehydrogenase (SHK3Dr), EC 1.1.1.25
   3-Dehydroshikimate + proton + Nicotinamide adenine dinucleotide phosphate - reduced <=> Nicotinamide adenine dinucleotide phosphate + Shikimate  (cytosol)
   Genes: SPAR141_RS09190
   MetaNetX MNXR55917

5. shikimate kinase (SHKK), EC 2.7.1.71
   ATP + Shikimate => ADP + proton + Shikimate 5-phosphate  (cytosol)
   Genes: 760882.3.1272_1.peg
   MetaNetX MNXR4842

6. 3-phosphoshikimate 1-carboxyvinyltransferase (PSCVT), EC 2.5.1.19
   Phosphoenolpyruvate + Shikimate 5-phosphate <=> 5-O-(1-Carboxyvinyl)-3-phosphoshikimate + hydrogenphosphate  (cytosol)
   Genes: 760882.3.1273_6.peg
   MetaNetX MNXR4464

7. chorismate synthase (CHORS), EC 4.2.3.5
   5-O-(1-Carboxyvinyl)-3-phosphoshikimate => chorismate + hydrogenphosphate  (cytosol)
   Genes: 760882.3.1276_9.peg
   MetaNetX MNXR1160

8. chorismate mutase (CHORM), EC 5.4.99.5
   chorismate => Prephenate  (cytosol)
   Genes: 760882.3.1206_10.peg
   MetaNetX MNXR1159

9. L-arogenate:2-oxoglutarate aminotransferase (LARGNAT), EC 2.6.1.57
   L-Arogenate + Oxaloacetate <=> L-aspartate + Prephenate  (cytosol)
   Genes: 760882.3.1445_21.peg or 760882.3.20_18.peg
   MetaNetX MNXR8691

10. prephenate dehydratase (PPNDH), EC 4.2.1.51
   proton + Prephenate => Carbon dioxide + Water + keto-phenylpyruvate  (cytosol)
   Genes: 760882.3.1271_13.peg
   MetaNetX MNXR4404

11. Phenylalanine Transaminase (PHETA1), EC 2.6.1.1, 2.6.1.42, 2.6.1.5, 2.6.1.57, 2.6.1.58, 2.6.1.9
   2-Oxoglutarate + L-phenylalanine <=> L-glutamate + keto-phenylpyruvate  (cytosol)
   Genes: 760882.3.1445_21.peg or 760882.3.20_18.peg
   Rhea 25155; KEGG R00694; MetaNetX MNXR102631

Genes: 760882.3.1206_10.peg, 760882.3.1276_9.peg, SPAR141_RS10770, SPAR141_RS10765, SPAR141_RS09185, SPAR141_RS09195, 760882.3.1445_21.peg, 760882.3.20_18.peg, 760882.3.1271_13.peg, 760882.3.1273_6.peg, SPAR141_RS09190, 760882.3.1272_1.peg